EMBL GEMs Propionibacterium acnes KPA171202: Nitrogen metabolism
Organism: Propionibacterium acnes KPA171202
3 reactions and 3 genes.
The model file names no subsystems; reactions are grouped by the subsystem or pathway that their identifiers have in BiGG, VMH, KEGG or MetaCyc, so a group may be only a fragment of its pathway.

reaction | equation | compartment | EC | gene rule | PMID
Carbamate kinase | ATP + CO2 + Ammonium <-> ADP + Carbamoyl phosphate + 2 H+ | cytosol | 2.7.2.2 | WP_002530909.1 | -
GLYCL 2 | CO2 + 5,10-Methylenetetrahydrofolate + NADH + Ammonium -> Glycine + NAD+ + 5,6,7,8-Tetrahydrofolate | cytosol | 2.1.2.10 | WP_002530960.1 | -
Nitric Oxide reductase (cytochrome b) periplasmic | Menaquinol 8 [cytosol] + 2 Nitric oxide [periplasm] -> Menaquinone 8 [cytosol] + H2O [periplasm] + Nitrous oxide [periplasm] | several | - | WP_041444190.1 | -

Genes: WP_002530909.1, WP_002530960.1, WP_041444190.1